EMBL GEMs Clostridium hylemonae DSM 15053: Glycine and Serine Metabolism
Organism: Clostridium hylemonae DSM 15053
11 reactions and 19 genes.
The model file names no subsystems; reactions are grouped by the subsystem or pathway that their identifiers have in BiGG, VMH, KEGG or MetaCyc, so a group may be only a fragment of its pathway.

1. D-serine dehydrogenase (DSERDHr)
   NADP+ + D-Serine <-> 2-Aminomalonate semialdehyde + H+ + NADPH  (cytosol)
   Genes: WP_040435314.1

2. L-serine dehydrogenase (LSERDHr), EC 1.1.1.276
   NADP+ + L-Serine <-> 2-Aminomalonate semialdehyde + H+ + NADPH  (cytosol)
   Genes: WP_040435314.1

3. Glycerate kinase (GLYCK2), EC 2.7.1.31
   ATP + (R)-Glycerate -> D-Glycerate 2-phosphate + ADP + H+  (cytosol)
   Genes: WP_006442619.1

4. Phosphoglycerate dehydrogenase (PGCD), EC 1.1.1.95
   3-Phospho-D-glycerate + NAD+ -> 3-Phosphohydroxypyruvate + H+ + NADH  (cytosol)
   Genes: WP_006442760.1 or WP_006443272.1 or WP_006443839.1 or WP_006444789.1 or WP_006444798.1 or WP_006445050.1 or WP_040435185.1

5. Phosphoserine transaminase (PSERT), EC 2.6.1.52
   3-Phosphohydroxypyruvate + L-Glutamate -> 2-Oxoglutarate + O-Phospho-L-serine  (cytosol)
   Genes: WP_040435184.1

6. Phosphoserine phosphatase (L-serine) (PSP_L), EC 3.1.3.3
   H2O + O-Phospho-L-serine -> Phosphate + L-Serine  (cytosol)
   Genes: WP_006444171.1

7. Glycine hydroxymethyltransferase, reversible (GHMT2r), EC 2.1.2.1
   L-Serine + 5,6,7,8-Tetrahydrofolate <-> Glycine + H2O + 5,10-Methylenetetrahydrofolate  (cytosol)
   Genes: WP_006442092.1

8. Glycine C-acetyltransferase (GLYAT), EC 2.3.1.37
   Acetyl-CoA + Glycine <-> L-2-Amino-3-oxobutanoate + CoA  (cytosol)
   Genes: WP_006444423.1

9. L-serine deaminase (SERD_L), EC 4.3.1.19
   L-Serine -> Ammonium + Pyruvate  (cytosol)
   Genes: WP_006441288.1 or (WP_006442903.1 and WP_040435493.1)

10. D-serine deaminase (SERD_D), EC 4.3.1.18
   D-Serine -> Ammonium + Pyruvate  (cytosol)
   Genes: WP_040435327.1

11. L-threonine dehydrogenase (THRD), EC 1.1.1.103
   NAD+ + L-Threonine -> L-2-Amino-3-oxobutanoate + H+ + NADH  (cytosol)
   Genes: WP_006443277.1 or WP_006444424.1